blankName (saracardoso/Metabolic_Models): Pyrimidine metabolism
Organism: Homo sapiens
73 reactions and 75 genes.

1. MAR04030, EC 2.7.4.6
   ADP + CTP <-> ATP + CDP  (mitochondria)
   Genes: NME1-NME2 or NME3 or NME4 or NME5 or NME7 or NME6 or NME1 or NME2
   Evidence: PMID 132087

2. MAR04670, EC 2.7.4.6
   ADP + dCTP -> ATP + dCDP  (cytosol)
   Genes: NME1-NME2 or NME3 or NME4 or NME5 or NME7 or NME6 or NME1 or NME2
   Evidence: PMID 11768308, 2546816, 2832402 Closed in the default model.

3. MAR04512, EC 2.7.4.14
   ADP + dCDP <-> ATP + dCMP  (cytosol)
   Genes: CMPK1
   Evidence: PMID 10462544, 11912132

4. MAR04510, EC 3.1.3.5
   dCMP + H2O -> deoxycytidine + Pi  (cytosol)
   Genes: ACP3 or NT5C2 or NT5C1A or NT5C3A or NT5C or NT5E or NT5C3B or RBAK or NT5C1B or NT5M or NT5C1B-RDH14
   Evidence: PMID 11690631, 17405878, 6284244, 7999131 Closed in the default model.

5. MAR04513, EC 2.7.1.74
   ATP + deoxycytidine -> ADP + dCMP + H+  (cytosol)
   Genes: DCK
   Evidence: PMID 12036920, 1657002, 213049, 8399394, 9342341, 9593124

6. MAR04514, EC 3.5.4.14
   deoxycytidine + H2O -> deoxyuridine + NH3  (cytosol)
   Genes: AICDA or CDA Closed in the default model.

7. MAR06623, EC 2.7.1.21
   deoxyuridine + dGTP -> dGDP + dUMP + H+  (cytosol)
   Genes: TK1
   Evidence: PMID 11812127 Closed in the default model.

8. MAR04642, EC 3.1.3.-
   dUMP + H2O -> deoxyuridine + Pi  (cytosol)
   Genes: NT5C or NT5M Closed in the default model.

9. MAR04644, EC 2.1.1.45
   5,10-methylene-THF + dUMP <-> dihydrofolate + dTMP  (cytosol)
   Genes: TYMS
   Evidence: PMID 15375535, 15992031, 34155, 3567221, 8621617

10. MAR04056, EC 3.1.3.5, 3.1.3.35
   dTMP + H2O -> Pi + thymidine  (cytosol)
   Genes: ACP3 or NT5C2 or NT5C1A or NT5C3A or NT5C or NT5E or NT5C3B or RBAK or NT5C1B or NT5M or NT5C1B-RDH14
   Evidence: PMID 14235544, 15262124, 15990964 Closed in the default model.

11. MAR04485, EC 2.4.2.1, 2.4.2.4
   2-deoxy-D-ribose-1-phosphate + thymine <-> Pi + thymidine  (cytosol)
   Genes: TYMP or PNP
   Evidence: PMID 15262124, 15990964

12. MAR04637, EC 2.7.4.12, 2.7.4.9
   ADP + dTDP <-> ATP + dTMP  (cytosol)
   Genes: DTYMK
   Evidence: PMID 8845311

13. MAR04675, EC 2.7.4.6
   ATP + dUDP -> ADP + dUTP  (mitochondria)
   Genes: NME1-NME2 or NME3 or NME4 or NME5 or NME7 or NME6 or NME1 or NME2
   Evidence: PMID 132087 Closed in the default model.

14. MAR04643, EC 3.6.1.23, 3.6.1.19
   dUTP + H2O -> dUMP + H+ + PPi  (mitochondria)
   Genes: ITPA or DUT
   Evidence: PMID 8631816

15. MAR06621, EC 1.17.4.1
   dUTP + H2O + oxidized thioredoxin -> thioredoxin + UTP  (mitochondria)
   Genes: (RRM2B and TXN2 and RRM1 and RRM2) or (RRM2B and TXN and RRM1 and RRM2)
   Evidence: PMID 6997299, 8483833 Closed in the default model.

16. Ribonucleoside-Diphosphate Reductase, EC 1.17.4.1
   thioredoxin + UTP <-> dUTP + H2O + oxidized thioredoxin  (mitochondria)
   Evidence: PMID 6997299, 8483833

17. MAR06615, EC 2.7.4.6
   dADP + dTTP -> dATP + dTDP  (mitochondria)
   Genes: NME1-NME2 or NME3 or NME4 or NME5 or NME7 or NME6 or NME1 or NME2
   Evidence: PMID 3026468 Closed in the default model.

18. MAR06612, EC 2.7.4.9
   dADP + dTDP <-> dATP + dTMP  (mitochondria)
   Genes: DTYMK
   Evidence: PMID 8024690

19. MAR04484, EC 3.1.3.5, 3.1.3.35
   dTMP + H2O -> Pi + thymidine  (mitochondria)
   Genes: ACP3 or NT5C2 or NT5C1A or NT5C3A or NT5C or NT5E or NT5C3B or RBAK or NT5C1B or NT5M or NT5C1B-RDH14
   Evidence: PMID 14235544, 15262124, 15990964 Closed in the default model.

20. DTMP Kinase in Mitochondria
   ATP + dTMP -> ADP + dTDP  (mitochondria)
   Genes: DTYMK
   Evidence: PMID 17403938

21. MAR06616, EC 2.7.4.6
   dADP + dTTP <-> dATP + dTDP  (nucleus)
   Genes: NME1-NME2 or NME3 or NME4 or NME5 or NME7 or NME6 or NME1 or NME2
   Evidence: PMID 3026468

22. MAR03793, EC 2.6.1.40
   2-methyl-3-oxopropanoate + alanine -> D-3-amino-isobutanoate + pyruvate  (mitochondria)
   Genes: AGXT2
   Evidence: PMID 5773299 Closed in the default model.

23. MAR03931, EC 1.8.1.9
   H+ + NADPH + oxidized thioredoxin -> NADP+ + thioredoxin  (cytosol)
   Genes: TXNRD2 or TXNRD3 or TXNRD1
   Evidence: PMID 10462449, 11060283, 15110392

24. MAR04008, EC 2.7.4.14, 2.7.4.4
   ADP + UDP <-> ATP + UMP  (cytosol)
   Genes: CMPK1
   Evidence: PMID 10462544, 11912132, 132087, 7581800, 8867780

25. MAR03970, EC 3.1.3.5
   H2O + UMP -> Pi + uridine  (cytosol)
   Genes: NT5C2 or NT5C1A or NT5C3A or NT5C or NT5E or NT5C3B or NT5C1B or NT5M or NT5C1B-RDH14

26. MAR03969, EC 2.7.1.48
   ITP + uridine -> H+ + IDP + UMP  (cytosol)
   Genes: UCK1 or UCK2

27. MAR04579, EC 2.4.2.3
   Pi + uridine <-> ribose-1-phosphate + uracil  (cytosol)
   Genes: UPP2 or UPP1
   Evidence: PMID 8339277

28. MAR04343, EC 2.4.2.9
   PRPP + uracil -> PPi + UMP  (cytosol)
   Genes: UPRT

29. MAR04345, EC 1.3.1.2
   5,6-Dihydrouracil + NADP+ <-> H+ + NADPH + uracil  (cytosol)
   Genes: DPYD
   Evidence: PMID 15450176, 8429016

30. MAR05299, EC 2.7.1.48
   ATP + uridine -> ADP + H+ + UMP  (cytosol)
   Genes: UCK1 or UCK2 or UCKL1
   Evidence: PMID 11306702, 9923963

31. MAR05352, EC 2.7.1.48
   dUTP + uridine -> dUDP + H+ + UMP  (cytosol)
   Genes: UCK1 or UCK2 or UCKL1
   Evidence: PMID 11306702, 11494055, 64250, 9923963

32. MAR04034, EC 6.3.5.5
   2 ATP + glutamine + H2O + HCO3- -> 2 ADP + carbamoyl-phosphate + glutamate + 2 H+ + Pi  (cytosol)
   Genes: CAD
   Evidence: PMID 2472341, 29209, 8089153

33. MAR04050, EC 2.1.3.2
   H+ + N-carbamoyl-L-aspartate + Pi <-> aspartate + carbamoyl-phosphate  (cytosol)
   Genes: CAD
   Evidence: PMID 13319326, 29209

34. MAR04036, EC 4.1.1.23
   H+ + orotidine-5-phosphate -> CO2 + UMP  (cytosol)
   Genes: UMPS
   Evidence: PMID 856170, 8631878, 9042911

35. MAR04059, EC 3.6.1.5, 3.6.1.6
   H2O + UDP -> H+ + Pi + UMP  (endoplasmic reticulum)
   Genes: ENTPD2 or ENTPD1 or ENTPD3 or CANT1 or ENTPD5 or ENTPD8 or ENTPD4 or ENTPD6
   Evidence: PMID 10858452 Closed in the default model.

36. MAR04060, EC 3.6.1.5, 3.6.1.6
   H2O + UDP -> H+ + Pi + UMP  (extracellular)
   Genes: ENTPD2 or ENTPD1 or ENTPD3 or CANT1 or ENTPD5 or ENTPD8 or ENTPD4 or ENTPD6
   Evidence: PMID 10858452 Closed in the default model.

37. MAR04127, EC 3.6.1.8, 3.6.1.9, 3.6.1.45
   H2O + UDP-glucose -> glucose-1-phosphate + 2 H+ + UMP  (cytosol)
   Genes: ENPP3 or NUDT14 or ENPP1
   Evidence: PMID 11579996, 11946484, 12429023, 12846830, 1315502, 2822037, 2848456, 3001038, 4403504, 7532398, 7860751, 8001561 Closed in the default model.

38. MAR04177, EC 3.1.3.5
   CMP + H2O -> cytidine + Pi  (cytosol)
   Genes: ACP3 or NT5C2 or NT5C1A or NT5C3A or NT5C or NT5E or NT5C3B or RBAK or NT5C1B or NT5M or NT5C1B-RDH14
   Evidence: PMID 7479738 Closed in the default model.

39. MAR04182, EC 2.7.1.-
   cytidine + GTP -> CMP + GDP + H+  (cytosol)
   Genes: FAM20B or FN3KRP or NOL9 or FN3K or FGGY Closed in the default model.

40. MAR04580, EC 3.5.4.5
   cytidine + H2O -> NH3 + uridine  (cytosol)
   Genes: AICDA or CDA or APOBEC4
   Evidence: PMID 17066440, 17560270, 17640070, 17672864, 18306229 Closed in the default model.

41. MAR04676, EC 2.7.1.48
   cytidine + dUTP -> CMP + dUDP + H+  (cytosol)
   Genes: UCK1 or UCK2 or UCKL1
   Evidence: PMID 11306702, 9923963

42. MAR04179, EC 3.1.3.5
   CMP + H2O -> cytidine + Pi  (extracellular)
   Genes: ACP3 or NT5C2 or NT5C1A or NT5C3A or NT5C or NT5E or NT5C3B or RBAK or NT5C1B or NT5M or NT5C1B-RDH14
   Evidence: PMID 7479738 Closed in the default model.

43. MAR04192, EC 3.6.1.5
   CTP + H2O -> CDP + H+ + Pi  (extracellular)
   Genes: ENTPD1 or ENTPD3 or ENTPD8
   Evidence: PMID 15652174, 16752921, 17095758

44. MAR04183, EC 3.6.1.5
   CDP + H2O -> CMP + H+ + Pi  (extracellular)
   Genes: ENTPD1 or ENTPD3 or ENTPD8
   Evidence: PMID 15652174, 16752921, 17095758 Closed in the default model.

45. MAR04210, EC 2.7.1.40
   H+ + PEP + UDP -> pyruvate + UTP  (cytosol)
   Genes: PKM or PKLR
   Evidence: PMID 1009117, 7154942

46. MAR06627, EC 2.7.1.40
   dTDP + H+ + PEP <-> dTTP + pyruvate  (cytosol)
   Genes: PKM or PKLR
   Evidence: PMID 8967971, 10585400

47. MAR06614, EC 2.7.4.6
   dADP + dTTP -> dATP + dTDP  (cytosol)
   Genes: NME1-NME2 or NME3 or NME4 or NME5 or NME7 or NME6 or NME1 or NME2
   Evidence: PMID 3026468 Closed in the default model.

48. MAR04635, EC 2.7.4.6
   ADP + dTTP -> ATP + dTDP  (cytosol)
   Genes: NME1-NME2 or NME3 or NME4 or NME5 or NME7 or NME6 or NME1 or NME2
   Evidence: PMID 132087 Closed in the default model.

49. MAR04006, EC 2.7.4.6
   ADP + UTP -> ATP + UDP  (cytosol)
   Genes: NME1-NME2 or NME3 or NME4 or NME5 or NME7 or NME6 or NME1 or NME2
   Evidence: PMID 132087 Closed in the default model.

50. MAR04032, EC 6.3.4.2
   ATP + NH3 + UTP -> ADP + CTP + H+ + Pi  (cytosol)
   Genes: CTPS2 or CTPS1
   Evidence: PMID 10064135, 7695960, 8365402, 932036

51. MAR04028, EC 2.7.4.6
   ADP + CTP -> ATP + CDP  (cytosol)
   Genes: NME1-NME2 or NME3 or NME4 or NME5 or NME7 or NME6 or NME1 or NME2
   Evidence: PMID 132087 Closed in the default model.

52. MAR04194, EC 6.3.4.2
   ATP + glutamine + H2O + UTP -> ADP + CTP + glutamate + 2 H+ + Pi  (cytosol)
   Genes: CTPS2 or CTPS1
   Evidence: PMID 16820675, 932036 Closed in the default model.

53. MAR04211, EC 3.6.1.19
   H2O + UTP -> H+ + PPi + UMP  (extracellular)
   Genes: ITPA
   Evidence: PMID 15652174, 16752921, 17095758

54. MAR04346, EC 3.5.2.2
   5,6-Dihydrouracil + H2O -> 3-ureidopropionate + H+  (cytosol)
   Genes: DPYSL2 or DPYSL3 or DPYS
   Evidence: PMID 2827580 Closed in the default model.

55. MAR04470, EC 1.3.1.2
   H+ + NADH + thymine -> dihydrothymine + NAD+  (cytosol)
   Genes: DPYD
   Evidence: PMID 1260500, 8615641

56. MAR04736, EC 3.5.2.2
   dihydrothymine + H2O -> 3-ureidoisobutyrate + H+  (cytosol)
   Genes: DPYS
   Evidence: PMID 17065093 Closed in the default model.

57. MAR04819, EC 3.5.1.6
   3-ureidoisobutyrate + H+ + H2O -> CO2 + D-3-amino-isobutanoate + NH3  (cytosol)
   Genes: UPB1
   Evidence: PMID 10542323, 3678231 Closed in the default model.

58. Beta-Ureidopropionase (D-3-Amino-Isobutanoate Forming), EC 3.5.1.6
   3-ureidoisobutyrate + 2 H+ + H2O -> CO2 + D-3-amino-isobutanoate + NH4+  (cytosol)
   Genes: UPB1
   Evidence: PMID 11508704, 5773299 Closed in the default model.

59. MAR04471, EC 1.3.1.2
   H+ + NADH + thymine -> dihydrothymine + NAD+  (mitochondria)
   Genes: DPYD
   Evidence: PMID 1260500, 8615641

60. MAR04472, EC 1.3.1.2
   H+ + NADPH + thymine -> dihydrothymine + NADP+  (cytosol)
   Genes: DPYD
   Evidence: PMID 15450176

61. MAR04577, EC 2.4.2.10
   orotidine-5-phosphate + PPi <-> orotate + PRPP  (cytosol)
   Genes: UMPS
   Evidence: PMID 6338005

62. MAR04575, EC 1.3.5.2, 1.3.1.14
   (S)-dihydroorotate [cytosol] + ubiquinone [mitochondria] <-> orotate [cytosol] + ubiquinol [mitochondria]
   Genes: DHODH
   Evidence: PMID 184741, 199900, 216313, 2540819, 3733756, 6186531, 7196415, 8925840, 9179295

63. MAR04608, EC 3.5.2.3
   (S)-dihydroorotate + H2O <-> H+ + N-carbamoyl-L-aspartate  (cytosol)
   Genes: CAD
   Evidence: PMID 2903106, 4831620

64. MAR04672, EC 3.5.4.13
   dCTP + H2O -> dUTP + NH3  (cytosol) Closed in the default model.

65. MAR04673, EC 2.7.4.6
   ADP + dUTP -> ATP + dUDP  (cytosol)
   Genes: NME1-NME2 or NME3 or NME4 or NME5 or NME7 or NME6 or NME1 or NME2
   Evidence: PMID 132087 Closed in the default model.

66. DUTP Diphosphatase
   dUTP + H2O -> dUMP + H+ + PPi  (cytosol) Closed in the default model.

67. MAR06622, EC 1.17.4.1
   thioredoxin + UTP -> dUTP + H2O + oxidized thioredoxin  (nucleus)
   Genes: (RRM2B and TXN2 and RRM1 and RRM2) or (RRM2B and TXN and RRM1 and RRM2)
   Evidence: PMID 6997299, 8483833 Closed in the default model.

68. MAR06624, EC 2.7.1.21
   deoxyuridine + dGTP -> dGDP + dUMP + H+  (mitochondria)
   Genes: TK2
   Evidence: PMID 11812127

69. MAR08072
   2-deoxy-D-ribose-1-phosphate + H2O -> deoxyribose + Pi  (cytosol) Closed in the default model.

70. MAR08637
   cytosine + H2O -> NH3 + uracil  (cytosol)

71. 2-Deoxyguanosine 5-Triphosphate Pyrophosphohydrolase, EC 3.6.1.19
   H2O + dGTP <-> H+ + PPi + dGMP  (extracellular)
   Genes: ITPA
   Evidence: PMID 15652174, 16752921, 17095758

72. DTTP Nucleotidohydrolase, EC 3.6.1.39
   H2O + dTTP -> H+ + Pi + dTDP  (extracellular)
   Genes: ENTPD1 or ENTPD3 or ENTPD8
   Evidence: PMID 1320895, 6097526, 6297538 Closed in the default model.

73. DTDP Diphosphohydrolase, EC 3.6.1.5
   H2O + dTDP -> H+ + Pi + dTMP  (extracellular)
   Genes: ENTPD1 or ENTPD3 or ENTPD8
   Evidence: PMID 15652174, 16752921, 17095758 Closed in the default model.